Cardiolipin Biosynthesis CL(18:2(9Z,12Z)/22:6(4Z,7Z,10Z,13Z,16Z,19Z)/20:2(11Z,14Z)/22:5(7Z,10Z,13Z,16Z,19Z)) (SMP0255830)

Organism: Homo sapiens
Category: Metabolic

Description
Cardiolipin (CL) is an important component of the inner mitochondrial membrane where it constitutes about 20% of the total lipid composition. It is essential for the optimal function of numerous enzymes that are involved in mitochondrial energy metabolism (Wikipedia). Cardiolipin biosynthesis occurs mainly in the mitochondria, but there also exists an alternative synthesis route for CDP-diacylglycerol that takes place in the endoplasmic reticulum. This second route may supplement this pathway. All membrane-localized enzymes are coloured dark green in the image. First, dihydroxyacetone phosphate (or glycerone phosphate) from glycolysis is used by the cytosolic enzyme glycerol-3-phosphate dehydrogenase [NAD(+)] to synthesize sn-glycerol 3-phosphate. Second, the mitochondrial outer membrane enzyme glycerol-3-phosphate acyltransferase esterifies an acyl-group to the sn-1 position of sn-glycerol 3-phosphate to form 1-acyl-sn-glycerol 3-phosphate (lysophosphatidic acid or LPA). Third, the enzyme 1-acyl-sn-glycerol-3-phosphate acyltransferase converts LPA into phosphatidic acid (PA or 1,2-diacyl-sn-glycerol 3-phosphate) by esterifying an acyl-group to the sn-2 position of the glycerol backbone. PA is then transferred to the inner mitochondrial membrane to continue cardiolipin synthesis. Fourth, magnesium-dependent phosphatidate cytidylyltransferase catalyzes the conversion of PA into CDP-diacylglycerol. Fifth, CDP-diacylglycerol--glycerol-3-phosphate 3-phosphatidyltransferase synthesizes phosphatidylglycerophosphate (PGP). Sixth, phosphatidylglycerophosphatase and protein-tyrosine phosphatase dephosphorylates PGP to form phosphatidylglycerol (PG). Last, cardiolipin synthase catalyzes the synthesis of cardiolipin by transferring a phosphatidyl group from a second CDP-diacylglycerol to PG. It requires a divalent metal cation cofactor.

Reactions among these elements
1. Dihydroxyacetone phosphate + NADH => Glycerol 3-phosphate + NAD; catalyst: Glycerol-3-phosphate dehydrogenase [NAD(+)], cytoplasmic (GPD1)
2. Linoleoyl-CoA + Glycerol 3-phosphate => Coenzyme A + LysoPA(18:2(9Z,12Z)/0:0); catalyst: Glycerol-3-phosphate acyltransferase (GPAM), glycerol-3-phosphate acyltransferase
3. LysoPA(18:2(9Z,12Z)/0:0) + Docosahexaenoyl-CoA => PA(18:2(9Z,12Z)/22:6(4Z,7Z,10Z,13Z,16Z,19Z)) + Coenzyme A; catalyst: 1-Acyl-sn-glycerol-3-phosphate acyltransferase epsilon (AGPAT5)
4. Cytidine triphosphate + PA(18:2(9Z,12Z)/22:6(4Z,7Z,10Z,13Z,16Z,19Z)) => Pyrophosphate + CDP-DG(18:2(9Z,12Z)/22:6(4Z,7Z,10Z,13Z,16Z,19Z)); catalyst: Phosphatidate cytidylyltransferase 2 (CDS2)
5. CDP-DG(18:2(9Z,12Z)/22:6(4Z,7Z,10Z,13Z,16Z,19Z)) + Glycerol 3-phosphate => PGP(18:2(9Z,12Z)/22:6(4Z,7Z,10Z,13Z,16Z,19Z)) + Cytidine monophosphate; catalyst: CDP-diacylglycerol--glycerol-3-phosphate 3-phosphatidyltransferase, mitochondrial (PGS1)

Proteins
Glycerol-3-phosphate dehydrogenase [NAD(+)], cytoplasmic (GPD1, P21695); 1-Acyl-sn-glycerol-3-phosphate acyltransferase epsilon (AGPAT5, Q9NUQ2); Phosphatidate cytidylyltransferase 2 (CDS2, O95674); CDP-diacylglycerol--glycerol-3-phosphate 3-phosphatidyltransferase, mitochondrial (PGS1, Q32NB8); Phosphatidylglycerophosphatase and protein-tyrosine phosphatase 1 (PTPMT1, Q8WUK0); Cardiolipin synthase (CRLS1, Q9UJA2); Glycerol-3-phosphate acyltransferase

Genes in the diagram
GPAM

Metabolites
CDP-DG(18:2(9Z,12Z)/22:6(4Z,7Z,10Z,13Z,16Z,19Z)); Coenzyme A; Cytidine monophosphate; Cytidine triphosphate; Dihydroxyacetone phosphate; Docosahexaenoyl-CoA; Glycerol 3-phosphate; Hydrogen Ion; Linoleoyl-CoA; LysoPA(18:2(9Z,12Z)/0:0); NAD; NADH; PA(18:2(9Z,12Z)/22:6(4Z,7Z,10Z,13Z,16Z,19Z)); PG(16:0/16:0); PGP(18:2(9Z,12Z)/22:6(4Z,7Z,10Z,13Z,16Z,19Z)); Phosphate; Pyrophosphate; Water

References
PMID 16678169, PMID 21173190, PMID 22409430, PMID 18238778, PMID 24549054, PMID 7772607, PMID 14702039, PMID 17974005